new_model_v3 (LewisLabUCSD/celegans_reconciliation): Arginine and proline metabolism
Organism: an organism or community that the file does not name
25 reactions and 30 genes.

- 2-Oxoglutarate + Ornithine <-> L-Glutamate + L-Glutamate 5-semialdehyde in the mitochondrion. L-Ornithine:2-oxo-acid aminotransferase, encoded by C16A3.10.
- L-Glutamate 5-semialdehyde <-> H2O + H+ + 1-Pyrroline-5-carboxylate in the mitochondrion. L-glutamate 5-semialdehyde dehydratase, mitochondrial, encoded by NA.
- NADH + 2 H+ + 1-Pyrroline-5-carboxylate <-> NAD+ + L-Proline in the mitochondrion. L-Proline:NAD+ 5-oxidoreductase, encoded by M153.1.
- 2 H+ + NADPH + 1-Pyrroline-5-carboxylate -> NADP+ + L-Proline in the mitochondrion. L-Proline:NADP+ 5-oxidoreductase, encoded by M153.1.
- NAD+ + H2O + L-Glutamate 5-semialdehyde -> NADH + 2 H+ + L-Glutamate in the mitochondrion. L-Glutamate 5-semialdehyde:NAD+ oxidoreductase, encoded by F56D12.1.
- ATP + L-Glutamate -> ADP + L-Glutamate 5-phosphate in the mitochondrion. ATP:L-glutamate 5-phosphotransferase, encoded by F54D8.33.
- H+ + NADPH + L-Glutamate 5-phosphate -> Phosphate + NADP+ + L-Glutamate 5-semialdehyde in the mitochondrion. L-glutamate-5-semialdehyde:NADP+ 5-oxidoreductase (phosphorylating), encoded by F54D8.33.
- 2 H+ + NADH + 1-Pyrroline-5-carboxylate <-> NAD+ + L-Proline in the cytosol. L-Proline:NAD+ 5-oxidoreductase, encoded by F55G1.9.
- 2-Oxoglutarate + O2 + L-Proline -> CO2 + Succinate + trans-4-Hydroxy-L-proline in the cytosol. L-Proline,2-oxoglutarate:oxygen oxidoreductase (4-hydroxylating), encoded by C14E2.4 or Y43F8B.19 or Y47D3B.10 or F35G2.4 or T20B3.7 or Y43F8B.4.
- NAD+ + trans-4-Hydroxy-L-proline <-> 2 H+ + NADH + L-1-Pyrroline-3-hydroxy-5-carboxylate in the cytosol. trans-4-Hydroxy-L-proline:NAD+ 5-oxidoreductase, encoded by F55G1.9.
- NAD+ + trans-4-Hydroxy-L-proline <-> NADH + 2 H+ + L-1-Pyrroline-3-hydroxy-5-carboxylate in the mitochondrion. trans-4-Hydroxy-L-proline:NAD+ 5-oxidoreductase, encoded by M153.1.
- NAD+ + 2 H2O + L-1-Pyrroline-3-hydroxy-5-carboxylate -> NADH + H+ + L-erythro-4-Hydroxyglutamate in the mitochondrion. L-1-Pyrroline-3-hydroxy-5-carboxylate:NAD+ oxidoreductase, encoded by F56D12.1.
- NAD+ + H2O + L-4-Hydroxyglutamate semialdehyde <-> NADH + 2 H+ + L-erythro-4-Hydroxyglutamate in the mitochondrion. L-erythro-4-Hydroxyglutamate:NAD+ oxidoreductase, encoded by F56D12.1.
- 2-Oxoglutarate + L-erythro-4-Hydroxyglutamate -> L-Glutamate + 4-Hydroxy-2-oxoglutarate in the mitochondrion. L-erythro-4-hydroxyglutamate:2-oxoglutarate aminotransferase, encoded by C44E4.3 or C14F11.1.
- 2 H2O + NADP+ + L-1-Pyrroline-3-hydroxy-5-carboxylate -> H+ + NADPH + L-erythro-4-Hydroxyglutamate in the mitochondrion. L-1-Pyrroline-3-hydroxy-5-carboxylate:NADP+ oxidoreductase, encoded by F56D12.1.
- NADP+ + trans-4-Hydroxy-L-proline <-> 2 H+ + NADPH + L-1-Pyrroline-3-hydroxy-5-carboxylate in the mitochondrion. trans-4-Hydroxy-L-proline:NADP+ 5-oxidoreductase, encoded by M153.1.
- H2O + H+ + L-1-Pyrroline-3-hydroxy-5-carboxylate <-> L-4-Hydroxyglutamate semialdehyde in the mitochondrion. L-1-Pyrroline-3-hydroxy-5-carboxylate spontaneous conversion to L-4-Hydroxyglutamate semialdehyde, mitochondrial, encoded by NA.
- 2-Oxoglutarate + L-erythro-4-Hydroxyglutamate -> L-Glutamate + 4-Hydroxy-2-oxoglutarate in the cytosol. L-erythro-4-hydroxyglutamate:2-oxoglutarate aminotransferase, encoded by T01C8.4 or T01C8.5 or C14E2.2.
- H2O + N-acetyl-L-ornithine <-> Acetate + Ornithine in the cytosol. N2-Acetyl-L-ornithine amidohydrolase, encoded by (C06A6.4 or C10C5.3 or C10C5.5) or C44E12.1 or C10C5.4.
- H+ + Ornithine -> CO2 + Putrescine in the cytosol. L-ornithine carboxy-lyase (putrescine-forming), encoded by F53F10.2 or K11C4.4.
- Acetyl-CoA + Putrescine -> H+ + CoA + N-Acetylputrescine in the cytosol. acetyl-CoA:putrescine N-acetyltransferase, encoded by D2023.4.
- H2O + O2 + N-Acetylputrescine -> Hydrogen peroxide + Ammonium + N4-Acetylaminobutanal in the cytosol. N-Acetylputrescine:oxygen oxidoreductase (deaminating) (flavin-containing), encoded by B0019.1.
- H2O + NAD+ + N4-Acetylaminobutanal -> 2 H+ + NADH + 4-Acetamidobutanoate in the cytosol. N4-Acetylaminobutanal:NAD+ oxidoreductase, encoded by (K04F1.15 or T05H4.13) or F54D8.32 or F54D8.3.
- H2O + 4-Acetamidobutanoate -> Acetate + 4-Aminobutanoate in the cytosol. 4-acetamidobutanoate amidohydrolase, encoded by unknown gene.
- 2 H+ + NADPH + 1-Pyrroline-5-carboxylate -> NADP+ + L-Proline in the cytosol. L-Proline:NADP+ 5-oxidoreductase, encoded by F55G1.9.